A KEGG organism pathway
Organism: Paracoccus contaminans (Prokaryotes > Bacteria > Alphaproteobacteria > Paracoccus) (part 5 of 7)
Derived from the reference map by orthology, which does not show that the pathway is active here.

Further reactions
- 5'-Methylthioadenosine <=> 5-Methylthio-D-ribose. 5'-Methylthioadenosine + H2O <=> Adenine + 5-Methylthio-D-ribose (R01401, EC 3.2.2.9). Catalysed by adenosylhomocysteine nucleosidase: B0A89_11755.
- 5'-Methylthioadenosine <=> S-Methyl-5-thio-D-ribose 1-phosphate. 5'-Methylthioadenosine + Orthophosphate <=> Adenine + S-Methyl-5-thio-D-ribose 1-phosphate (R01402, EC 2.4.2.28). Catalysed by purine-nucleoside/S-methyl-5'-thioadenosine phosphorylase / adenosine deaminase: B0A89_09970.
- Geranylgeranyl diphosphate <=> Prephytoene diphosphate. 2 Geranylgeranyl diphosphate <=> Diphosphate + Prephytoene diphosphate (R02065, EC 2.5.1.32). Catalysed by 15-cis-phytoene synthase: B0A89_00675.
- Prephytoene diphosphate <=> 15-cis-Phytoene. Prephytoene diphosphate <=> Diphosphate + 15-cis-Phytoene (R04218, EC 2.5.1.32). Catalysed by 15-cis-phytoene synthase: B0A89_00675.
- 5-Oxopentanoate <=> Glutarate. 5-Oxopentanoate + NAD+ + H2O <=> Glutarate + NADH + H+ (R02401, EC 1.2.1.20). Catalysed by succinate-semialdehyde dehydrogenase / glutarate-semialdehyde dehydrogenase: gabD.
- Glutaryl-CoA <=> Crotonoyl-CoA. Glutaryl-CoA + Electron-transferring flavoprotein <=> Crotonoyl-CoA + Reduced electron-transferring flavoprotein + CO2 (R02488, EC 1.3.8.6). Catalysed by glutaryl-CoA dehydrogenase: B0A89_09385.
- Delta1-Piperideine-2-carboxylate <=> L-Pipecolate. L-Pipecolate + NADP+ <=> Delta1-Piperideine-2-carboxylate + NADPH + H+ (R02203, EC 1.5.1.21). Catalysed by delta1-piperideine-2-carboxylate reductase: B0A89_11830.
- D-Glycerate <=> 2-Phospho-D-glycerate. D-Glycerate + ATP <=> 2-Phospho-D-glycerate + ADP (R08572, EC 2.7.1.165). Catalysed by glycerate 2-kinase: B0A89_07290.
- N6-(L-1,3-Dicarboxypropyl)-L-lysine <=> L-Lysine. N6-(L-1,3-Dicarboxypropyl)-L-lysine + NAD+ + H2O <=> L-Lysine + 2-Oxoglutarate + NADH + H+ (R00715, EC 1.5.1.7). Catalysed by saccharopine dehydrogenase (NAD+, L-lysine forming): B0A89_05955.
- 1-Deoxy-D-xylulose 5-phosphate + Iminoglycine + Thiocarboxy-[sulfur-carrier protein] <=> 2-[(2R,5Z)-2-Carboxy-4-methylthiazol-5(2H)-ylidene]ethyl phosphate. 1-Deoxy-D-xylulose 5-phosphate + Iminoglycine + Thiocarboxy-[sulfur-carrier protein] <=> 2-[(2R,5Z)-2-Carboxy-4-methylthiazol-5(2H)-ylidene]ethyl phosphate + Sulfur-carrier protein + 2 H2O (R10247, EC 2.8.1.10). Catalysed by thiazole synthase: B0A89_11465.
- 4-Amino-5-hydroxymethyl-2-methylpyrimidine diphosphate + 2-(2-Carboxy-4-methylthiazol-5-yl)ethyl phosphate <=> Thiamin monophosphate. 4-Amino-5-hydroxymethyl-2-methylpyrimidine diphosphate + 2-(2-Carboxy-4-methylthiazol-5-yl)ethyl phosphate <=> Thiamin monophosphate + Diphosphate + CO2 (R10712, EC 2.5.1.3). Catalysed by thiamine-phosphate pyrophosphorylase: B0A89_10635, B0A89_11460.
- Demethylmenaquinol <=> Menaquinol. Demethylmenaquinol + S-Adenosyl-L-methionine <=> Menaquinol + S-Adenosyl-L-homocysteine (R09736, EC 2.1.1.163). Catalysed by demethylmenaquinone methyltransferase / 2-methoxy-6-polyprenyl-1,4-benzoquinol methylase: B0A89_08710.
- D-Xylulose <=> D-Xylulose 5-phosphate. ATP + D-Xylulose <=> ADP + D-Xylulose 5-phosphate (R01639, EC 2.7.1.17). Catalysed by xylulokinase: B0A89_13465, B0A89_14090.
- trans-Cinnamate <=> cis-3-(3-Carboxyethenyl)-3,5-cyclohexadiene-1,2-diol. trans-Cinnamate + Oxygen + NADH + H+ <=> cis-3-(3-Carboxyethenyl)-3,5-cyclohexadiene-1,2-diol + NAD+ (R06783, EC 1.14.12.19). Catalysed by 3-phenylpropionate/trans-cinnamate dioxygenase ferredoxin reductase component: B0A89_04345.
- 2-(1,2-Epoxy-1,2-dihydrophenyl)acetyl-CoA <=> 2-Oxepin-2(3H)-ylideneacetyl-CoA (R09837, EC 5.3.3.18). Catalysed by 2-(1,2-epoxy-1,2-dihydrophenyl)acetyl-CoA isomerase: B0A89_06790.
- 3-Oxo-5,6-dehydrosuberyl-CoA <=> 5-Carboxy-2-pentenoyl-CoA. 3-Oxo-5,6-dehydrosuberyl-CoA + CoA <=> 5-Carboxy-2-pentenoyl-CoA + Acetyl-CoA (R09839, EC 2.3.1.223). Catalysed by 2-(1,2-epoxy-1,2-dihydrophenyl)acetyl-CoA isomerase: B0A89_06790.
- 5-Carboxy-2-pentenoyl-CoA <=> (3S)-3-Hydroxyadipyl-CoA. 5-Carboxy-2-pentenoyl-CoA + H2O <=> (3S)-3-Hydroxyadipyl-CoA (R06942, EC 4.2.1.17). Catalysed by 3-hydroxyacyl-CoA dehydrogenase / enoyl-CoA hydratase / 3-hydroxybutyryl-CoA epimerase: B0A89_09645.
- (3S)-3-Hydroxyadipyl-CoA <=> 3-Oxoadipyl-CoA. (3S)-3-Hydroxyadipyl-CoA + NAD+ <=> 3-Oxoadipyl-CoA + NADH + H+ (R06941, EC 1.1.1.157, 1.1.1.35). Catalysed by 3-hydroxybutyryl-CoA dehydrogenase: B0A89_07430; 3-hydroxyacyl-CoA dehydrogenase / enoyl-CoA hydratase / 3-hydroxybutyryl-CoA epimerase: B0A89_09645.
- Coproporphyrin III <=> Fe-coproporphyrin III. Fe-coproporphyrin III + 2 H+ <=> Coproporphyrin III + Fe2+ (R11329, EC 4.99.1.9). Catalysed by protoporphyrin/coproporphyrin ferrochelatase: B0A89_02900.
- 3-Hydroxy-L-kynurenine <=> 3-Hydroxyanthranilate. 3-Hydroxy-L-kynurenine + H2O <=> 3-Hydroxyanthranilate + L-Alanine (R02668, EC 3.7.1.3). Catalysed by kynureninase: B0A89_04190.
- Nicotinate D-ribonucleotide <=> Deamino-NAD+. ATP + Nicotinate D-ribonucleotide <=> Diphosphate + Deamino-NAD+ (R03005, EC 2.7.7.18). Catalysed by nicotinate-nucleotide adenylyltransferase: B0A89_10150.
- Deamino-NAD+ <=> NAD+. ATP + Deamino-NAD+ + Ammonia <=> AMP + Diphosphate + NAD+ (R00189, EC 6.3.1.5). Catalysed by NAD+ synthase: B0A89_04680.
- Glycine <=> Iminoglycine. Glycine + Oxygen <=> Iminoglycine + Hydrogen peroxide (R07463, EC 1.4.3.19). Catalysed by glycine oxidase: B0A89_04995, B0A89_11475.
- (Z)-But-2-ene-1,2,3-tricarboxylate <=> (2S,3R)-3-Hydroxybutane-1,2,3-tricarboxylate. (2S,3R)-3-Hydroxybutane-1,2,3-tricarboxylate <=> (Z)-But-2-ene-1,2,3-tricarboxylate + H2O (R04425, EC 4.2.1.99). Catalysed by aconitate hydratase A / 2-methylisocitrate dehydratase: B0A89_10470.
- Oxaloacetate <=> L-Aspartate. L-Aspartate + 2-Oxoglutarate <=> Oxaloacetate + L-Glutamate (R00355, EC 2.6.1.1). Catalysed by aspartate aminotransferase: B0A89_08085; aspartate aminotransferase: B0A89_03070.
- Glycine <=> 5-Aminolevulinate. Succinyl-CoA + Glycine <=> 5-Aminolevulinate + CoA + CO2 (R00830, EC 2.3.1.37). Catalysed by 5-aminolevulinate synthase: B0A89_01865.
- Anthraniloyl-CoA <=> 2-Methylquinolin-4-ol. Anthraniloyl-CoA + 2 Malonyl-CoA <=> 2-Methylquinolin-4-ol + 3 CO2 + 3 CoA (R12049, EC 2.3.1.-). Catalysed by acyl carrier protein: B0A89_07100, B0A89_11930.
- Indoleglycerol phosphate <=> Indole. Indoleglycerol phosphate <=> Indole + D-Glyceraldehyde 3-phosphate (R02340, EC 4.2.1.20). Catalysed by tryptophan synthase alpha chain: B0A89_12250; tryptophan synthase beta chain: B0A89_00515.
- Acetate <=> Acetyl-CoA. ATP + Acetate + CoA <=> AMP + Diphosphate + Acetyl-CoA (R00235, EC 6.2.1.1). Catalysed by acetyl-CoA synthetase: B0A89_12020, B0A89_14370.
- D-Glucose 1-phosphate <=> UDP-glucose. UTP + D-Glucose 1-phosphate <=> Diphosphate + UDP-glucose (R00289, EC 2.7.7.9). Catalysed by UTP--glucose-1-phosphate uridylyltransferase: B0A89_09350.
- 5,10-Methylenetetrahydrofolate <=> 5-Methyltetrahydrofolate. 5-Methyltetrahydrofolate + NAD+ <=> 5,10-Methylenetetrahydrofolate + NADH + H+ (R07168, EC 1.5.1.54). Catalysed by methylenetetrahydrofolate reductase (NADH): B0A89_03010.
- Thiamin monophosphate <=> Thiamine. Thiamin monophosphate + H2O <=> Thiamine + Orthophosphate (R02135, EC 3.1.3.1). Catalysed by alkaline phosphatase: B0A89_06005.
- Thiamine <=> Thiamin diphosphate. ATP + Thiamine <=> AMP + Thiamin diphosphate (R00619, EC 2.7.6.2). Catalysed by thiamine pyrophosphokinase: B0A89_01480.
- 2-trans,6-trans-Farnesal <=> Farnesoic acid. 2-trans,6-trans-Farnesal + NAD+ + H2O <=> Farnesoic acid + NADH + H+ (R08146, EC 1.2.1.3). Catalysed by aldehyde dehydrogenase (NAD+): B0A89_04770, B0A89_07585, B0A89_14290.
- 3-Ureidopropionate <=> beta-Alanine. 3-Ureidopropionate + H2O <=> beta-Alanine + CO2 + Ammonia (R00905, EC 3.5.1.6). Catalysed by beta-ureidopropionase / N-carbamoyl-L-amino-acid hydrolase: B0A89_00215, B0A89_11875.
- (R)-3-Ureidoisobutyrate <=> (R)-3-Amino-2-methylpropanoate. (R)-3-Ureidoisobutyrate + H2O <=> (R)-3-Amino-2-methylpropanoate + CO2 + Ammonia (R04666, EC 3.5.1.6). Catalysed by beta-ureidopropionase / N-carbamoyl-L-amino-acid hydrolase: B0A89_00215, B0A89_11875.
- (S)-Malate <=> Glyoxylate. (S)-Malate + CoA <=> Acetyl-CoA + H2O + Glyoxylate (R00472, EC 2.3.3.9). Catalysed by malate synthase: B0A89_08070.
- 5-Hydroxyisourate <=> 5-Hydroxy-2-oxo-4-ureido-2,5-dihydro-1H-imidazole-5-carboxylate. 5-Hydroxyisourate + H2O <=> 5-Hydroxy-2-oxo-4-ureido-2,5-dihydro-1H-imidazole-5-carboxylate (R06601, EC 3.5.2.17). Catalysed by 5-hydroxyisourate hydrolase: B0A89_11520.
- (S)-Allantoin <=> Allantoate. (S)-Allantoin + H2O <=> Allantoate (R02425, EC 3.5.2.5). Catalysed by allantoinase: B0A89_06800.
- L-Threonine <=> 2-Oxobutanoate. L-Threonine <=> 2-Oxobutanoate + Ammonia (R00996, EC 4.3.1.19). Catalysed by threonine dehydratase: B0A89_03530.
- S-Adenosyl-L-homocysteine <=> S-Ribosyl-L-homocysteine. S-Adenosyl-L-homocysteine + H2O <=> S-Ribosyl-L-homocysteine + Adenine (R00194, EC 3.2.2.9). Catalysed by adenosylhomocysteine nucleosidase: B0A89_11755.
- Ammonia <=> L-Glutamine. ATP + L-Glutamate + Ammonia <=> ADP + Orthophosphate + L-Glutamine (R00253, EC 6.3.1.2). Catalysed by glutamine synthetase: B0A89_00580, B0A89_02095, B0A89_10660.
- (2R)-3-Sulfolactate <=> 3-Sulfopyruvate. (2R)-3-Sulfolactate + NAD+ <=> 3-Sulfopyruvate + NADH + H+ (R07136, EC 1.1.1.37). Catalysed by malate dehydrogenase: B0A89_09540.
- L-Tyrosine <=> 3-(4-Hydroxyphenyl)pyruvate. L-Tyrosine + 2-Oxoglutarate <=> 3-(4-Hydroxyphenyl)pyruvate + L-Glutamate (R00734, EC 2.6.1.1, 2.6.1.9). Catalysed by aspartate aminotransferase: B0A89_08085; aspartate aminotransferase: B0A89_03070; histidinol-phosphate aminotransferase: B0A89_00605, B0A89_03045.
- Homogentisate <=> 4-Maleylacetoacetate. Homogentisate + Oxygen <=> 4-Maleylacetoacetate (R02519, EC 1.13.11.5). Catalysed by homogentisate 1,2-dioxygenase: B0A89_03465.
- 4-Fumarylacetoacetate <=> Acetoacetate + Fumarate. Acetoacetate + Fumarate <=> 4-Fumarylacetoacetate + H2O (R01364, EC 3.7.1.2). Catalysed by fumarylacetoacetase: B0A89_03450.
- 3-Oxopropanoate <=> Acetyl-CoA. 3-Oxopropanoate + CoA + NAD+ <=> Acetyl-CoA + CO2 + NADH + H+ (R00705, EC 1.2.1.18, 1.2.1.27). Catalysed by malonate-semialdehyde dehydrogenase (acetylating) / methylmalonate-semialdehyde dehydrogenase: B0A89_02170.
- 3-Oxopropanoate <=> Acetyl-CoA. 3-Oxopropanoate + CoA + NADP+ <=> Acetyl-CoA + CO2 + NADPH + H+ (R00706, EC 1.2.1.18). Catalysed by malonate-semialdehyde dehydrogenase (acetylating) / methylmalonate-semialdehyde dehydrogenase: B0A89_02170.
- O-Phospho-L-homoserine <=> L-Threonine. O-Phospho-L-homoserine + H2O <=> L-Threonine + Orthophosphate (R01466, EC 4.2.3.1). Catalysed by threonine synthase: B0A89_09085.
- Acetoacetate <=> (R)-3-Hydroxybutanoate. (R)-3-Hydroxybutanoate + NAD+ <=> Acetoacetate + NADH + H+ (R01361, EC 1.1.1.30). Catalysed by 3-hydroxybutyrate dehydrogenase: B0A89_04835.
- UDP-glucose <=> Amylose. UDP-glucose + Amylose <=> UDP + Amylose (R00292, EC 2.4.1.11). Catalysed by glycogen synthase: B0A89_13530.
- 3-Aminopropanal <=> beta-Alanine. 3-Aminopropanal + NAD+ + H2O <=> beta-Alanine + NADH + H+ (R00904, EC 1.2.1.3). Catalysed by aldehyde dehydrogenase (NAD+): B0A89_04770, B0A89_07585, B0A89_14290.
- 8-Amino-7-(carboxyamino)nonanoate <=> Dethiobiotin. 8-Amino-7-(carboxyamino)nonanoate + ATP <=> Dethiobiotin + ADP + Orthophosphate (R12934, EC 6.3.3.3). Catalysed by dethiobiotin synthetase: B0A89_04870.
- CDP-3,6-dideoxy-D-glucose <=> CDP-3,6-dideoxy-D-mannose (R04266, EC 5.1.3.10). Catalysed by CDP-paratose 2-epimerase: B0A89_13525.
- 1D-myo-Inositol 3-phosphate <=> myo-Inositol. 1D-myo-Inositol 3-phosphate + H2O <=> myo-Inositol + Orthophosphate (R01187, EC 3.1.3.25). Catalysed by myo-inositol-1(or 4)-monophosphatase: B0A89_03025, B0A89_06340.
- gamma-L-Glutamylputrescine <=> gamma-Glutamyl-gamma-aminobutyraldehyde. gamma-L-Glutamylputrescine + H2O + Oxygen <=> gamma-Glutamyl-gamma-aminobutyraldehyde + Ammonia + Hydrogen peroxide (R07415, EC 1.4.3.-). Catalysed by gamma-glutamylputrescine oxidase: B0A89_12230.
- D-Galactose <=> alpha-D-Galactose (R10619, EC 5.1.3.3). Catalysed by aldose 1-epimerase: B0A89_06260.
- 1-Acyl-sn-glycerol 3-phosphate <=> Phosphatidate. Phosphatidate + CoA <=> 1-Acyl-sn-glycerol 3-phosphate + Acyl-CoA (R02241, EC 2.3.1.51). Catalysed by 1-acyl-sn-glycerol-3-phosphate acyltransferase: B0A89_03275.
- (S)-1-Pyrroline-5-carboxylate <=> L-Proline. L-Proline + NAD+ <=> (S)-1-Pyrroline-5-carboxylate + NADH + H+ (R01248, EC 1.5.1.2). Catalysed by pyrroline-5-carboxylate reductase: B0A89_11385.
- 1,6-Anhydro-N-acetyl-beta-muramate <=> N-Acetylmuramic acid 6-phosphate. ATP + 1,6-Anhydro-N-acetyl-beta-muramate + H2O <=> ADP + N-Acetylmuramic acid 6-phosphate (R12755, EC 2.7.1.170). Catalysed by anhydro-N-acetylmuramic acid kinase: B0A89_01805.
- Prephenate <=> 3-(4-Hydroxyphenyl)pyruvate. Prephenate + NAD+ <=> 3-(4-Hydroxyphenyl)pyruvate + CO2 + NADH + H+ (R01728, EC 1.3.1.12). Catalysed by cyclohexadieny/prephenate dehydrogenase: B0A89_00600.
- L-Arogenate <=> L-Tyrosine. L-Arogenate + NAD+ <=> L-Tyrosine + CO2 + NADH + H+ (R00732, EC 1.3.1.43). Catalysed by cyclohexadieny/prephenate dehydrogenase: B0A89_00600.
- Phosphatidate <=> CDP-diacylglycerol. CTP + Phosphatidate <=> Diphosphate + CDP-diacylglycerol (R01799, EC 2.7.7.41). Catalysed by phosphatidate cytidylyltransferase: B0A89_10125.
- L-Arogenate <=> L-Phenylalanine. L-Arogenate <=> L-Phenylalanine + H2O + CO2 (R00691, EC 4.2.1.51). Catalysed by prephenate dehydratase: B0A89_11300.
- UDP-glucuronate <=> UDP-D-xylose. UDP-glucuronate <=> UDP-D-xylose + CO2 (R01384, EC 4.1.1.35). Catalysed by UDP-glucuronate decarboxylase: B0A89_13550.
- UDP-glucose <=> UDP-6-sulfoquinovose. UDP-glucose + Sulfite <=> UDP-6-sulfoquinovose + H2O (R05775, EC 3.13.1.1). Catalysed by UDP-sulfoquinovose synthase: B0A89_04225.
- N-Acetyl-D-glucosamine <=> N-Acetyl-D-glucosamine 6-phosphate. ATP + N-Acetyl-D-glucosamine <=> ADP + N-Acetyl-D-glucosamine 6-phosphate (R01201, EC 2.7.1.59). Catalysed by N-acetylglucosamine kinase: B0A89_05990.
- Methanol <=> Formaldehyde. Methanol + 2 Ferricytochrome cL <=> Formaldehyde + 2 Ferrocytochrome cL + 2 H+ (R01146, EC 1.1.2.10). Catalysed by lanthanide-dependent methanol dehydrogenase: B0A89_05630.
- D-Arginine <=> 5-Guanidino-2-oxopentanoate. D-Arginine + Acceptor + H2O <=> 5-Guanidino-2-oxopentanoate + Ammonia + Reduced acceptor (R11018, EC 1.4.99.6). Catalysed by D-arginine dehydrogenase: B0A89_09480.
- UDP-N-acetyl-alpha-D-glucosamine <=> UDP-N-acetyl-D-mannosamine (R00420, EC 5.1.3.14). Catalysed by UDP-N-acetylglucosamine 2-epimerase (non-hydrolysing): B0A89_12045.
- Ubiquinone + NADH + H+ => Ubiquinol + NAD+. Ubiquinone + NADH + H+ + 4 H+ <=> Ubiquinol + NAD+ + 4 H+ (R11945, EC 7.1.1.2). Catalysed by NADH-quinone oxidoreductase subunit A: B0A89_01425; NADH-quinone oxidoreductase subunit B: B0A89_01420; NADH-quinone oxidoreductase subunit C: B0A89_01415; NADH-quinone oxidoreductase subunit D: B0A89_01410; NADH-quinone oxidoreductase subunit E: B0A89_01405; NADH-quinone oxidoreductase subunit F: B0A89_01390; NADH-quinone oxidoreductase subunit G: B0A89_01375; NADH-quinone oxidoreductase subunit H: B0A89_01365; NADH-quinone oxidoreductase subunit I: B0A89_01355; NADH-quinone oxidoreductase subunit J: B0A89_01345; NADH-quinone oxidoreductase subunit K: B0A89_01335; NADH-quinone oxidoreductase subunit L: B0A89_01330; NADH-quinone oxidoreductase subunit M: B0A89_01325; NADH-quinone oxidoreductase subunit N: B0A89_01320.
- D-Ribose 5-phosphate <=> 5-Phospho-alpha-D-ribose 1-diphosphate. ATP + D-Ribose 5-phosphate <=> AMP + 5-Phospho-alpha-D-ribose 1-diphosphate (R01049, EC 2.7.6.1). Catalysed by ribose-phosphate pyrophosphokinase: B0A89_13925.
- Thiosulfate <=> Sulfate. Thiosulfate + 5 H2O + 8 Ferricytochrome c <=> 2 Sulfate + 8 Ferrocytochrome c + 10 H+ (R10151). Catalysed by sulfur-oxidizing protein SoxY: B0A89_07890.
- 2-Oxoadipate <=> Glutaryl-CoA. 2-Oxoadipate + CoA + NAD+ <=> Glutaryl-CoA + CO2 + NADH + H+ (R01933, EC 1.2.1.-). Catalysed by dihydrolipoyl dehydrogenase: B0A89_00625, B0A89_08670; 2-oxoglutarate dehydrogenase E2 component (dihydrolipoamide succinyltransferase): B0A89_08685.
- 3-Dehydroshikimate <=> 3,4-Dihydroxybenzoate. 3-Dehydroshikimate <=> 3,4-Dihydroxybenzoate + H2O (R01627, EC 4.2.1.118). Catalysed by 3-dehydroshikimate dehydratase: B0A89_08860.
- Malonyl-[acyl-carrier protein] + Hexadecanoyl-[acp] <=> 3-Oxostearoyl-[acp]. Hexadecanoyl-[acp] + Malonyl-[acyl-carrier protein] <=> 3-Oxostearoyl-[acp] + Acyl-carrier protein + CO2 (R07762, EC 2.3.1.179, 2.3.1.41). Catalysed by 3-oxoacyl-[acyl-carrier-protein] synthase I: B0A89_08135; 3-oxoacyl-[acyl-carrier-protein] synthase II: B0A89_09155.
- 3-Oxostearoyl-[acp] <=> (3R)-3-Hydroxyoctadecanoyl-[acyl-carrier protein]. 3-Oxostearoyl-[acp] + NADPH + H+ <=> (3R)-3-Hydroxyoctadecanoyl-[acyl-carrier protein] + NADP+ (R07763, EC 1.1.1.100). Catalysed by 3-oxoacyl-[acyl-carrier protein] reductase: fabG, B0A89_04805, B0A89_07095.
- (3R)-3-Hydroxyoctadecanoyl-[acyl-carrier protein] <=> (2E)-Octadecenoyl-[acp]. (3R)-3-Hydroxyoctadecanoyl-[acyl-carrier protein] <=> (2E)-Octadecenoyl-[acp] + H2O (R07764, EC 2.3.1.-, 4.2.1.-). Catalysed by 3-hydroxyacyl-[acyl-carrier-protein] dehydratase: B0A89_10155.
- (2E)-Octadecenoyl-[acp] <=> Octadecanoyl-[acyl-carrier protein]. (2E)-Octadecenoyl-[acp] + NADH + H+ <=> Octadecanoyl-[acyl-carrier protein] + NAD+ (R07765, EC 1.3.1.9). Catalysed by enoyl-[acyl-carrier protein] reductase I: B0A89_01090, B0A89_08130.
- Retinol <=> Retinal. Retinol + NAD+ <=> Retinal + NADH + H+ (R02124, EC 1.1.1.1). Catalysed by S-(hydroxymethyl)glutathione dehydrogenase / alcohol dehydrogenase: B0A89_05650.
- CoA <=> Acyl-carrier protein. CoA + Apo-[acyl-carrier protein] <=> Adenosine 3',5'-bisphosphate + Acyl-carrier protein (R01625, EC 2.7.8.7). Catalysed by holo-[acyl-carrier protein] synthase: B0A89_07335.
- Pantetheine 4'-phosphate <=> Dephospho-CoA. Dephospho-CoA + H2O <=> Pantetheine 4'-phosphate + AMP (R03036, EC 3.6.1.9). Catalysed by nucleoside triphosphate diphosphatase: B0A89_10400.
- Acetoacetyl-CoA <=> Acetoacetate. Succinyl-CoA + Acetoacetate <=> Succinate + Acetoacetyl-CoA (R00410, EC 2.8.3.5). Catalysed by 3-oxoacid CoA-transferase subunit A: B0A89_03820; 3-oxoacid CoA-transferase subunit B: B0A89_03815.
- Acetoacetyl-CoA <=> (S)-3-Hydroxybutanoyl-CoA. (S)-3-Hydroxybutanoyl-CoA + NADP+ <=> Acetoacetyl-CoA + NADPH + H+ (R01976, EC 1.1.1.157). Catalysed by 3-hydroxybutyryl-CoA dehydrogenase: B0A89_07430.
- (S)-3-Hydroxybutanoyl-CoA <=> (R)-3-Hydroxybutanoyl-CoA (R03276, EC 5.1.2.3). Catalysed by 3-hydroxyacyl-CoA dehydrogenase / enoyl-CoA hydratase / 3-hydroxybutyryl-CoA epimerase: B0A89_09645.
- (R)-3-Hydroxybutanoyl-CoA <=> Poly-beta-hydroxybutyrate. n (R)-3-Hydroxybutanoyl-CoA <=> Poly-beta-hydroxybutyrate + n CoA (R04254, EC 2.3.1.304). Catalysed by poly[(R)-3-hydroxyalkanoate] polymerase subunit PhaC: B0A89_00350.
- Poly-beta-hydroxybutyrate <=> (R)-3-((R)-3-Hydroxybutanoyloxy)butanoate. Poly-beta-hydroxybutyrate + H2O <=> Poly[(R)-3-hydroxybutanoate]x + (R)-3-((R)-3-Hydroxybutanoyloxy)butanoate (R05118, EC 3.1.1.75). Catalysed by poly(3-hydroxybutyrate) depolymerase: B0A89_00355.
- 3-Oxopropanoate <=> beta-Alanine. beta-Alanine + 2-Oxoglutarate <=> 3-Oxopropanoate + L-Glutamate (R00908, EC 2.6.1.19). Catalysed by 4-aminobutyrate aminotransferase: B0A89_04975.
- L-Glutamate <=> L-Glutamine. L-Glutamine + H2O <=> L-Glutamate + Ammonia (R00256, EC 3.5.1.2, 6.3.5.5). Catalysed by carbamoyl-phosphate synthase large subunit: B0A89_09495; carbamoyl-phosphate synthase small subunit: B0A89_13905; phosphoribosylformylglycinamidine synthase subunit PurQ / glutaminase: B0A89_02830.
- L-Glutamate <=> D-Glutamate (R00260, EC 5.1.1.3). Catalysed by glutamate racemase: B0A89_00010.
- 2-Oxoglutarate <=> L-Glutamate. 2 L-Glutamate + NADP+ <=> L-Glutamine + 2-Oxoglutarate + NADPH + H+ (R00114, EC 1.4.1.13). Catalysed by glutamate synthase (NADPH) large chain: B0A89_07670; glutamate synthase (NADPH) small chain: B0A89_07655.
- 2-Oxoglutarate <=> L-Glutamate. L-Glutamate + NAD+ + H2O <=> 2-Oxoglutarate + Ammonia + NADH + H+ (R00243, EC 1.4.1.3). Catalysed by glutamate dehydrogenase (NAD(P)+): B0A89_11485.
- Glyoxylate <=> Glycolate. Glycolate + NADP+ <=> Glyoxylate + NADPH + H+ (R00465, EC 1.1.1.79). Catalysed by glyoxylate/hydroxypyruvate reductase: B0A89_00910.
- (4R)-4-Hydroxy-2-oxoglutarate <=> L-erythro-4-Hydroxyglutamate. L-erythro-4-Hydroxyglutamate + 2-Oxoglutarate <=> (4R)-4-Hydroxy-2-oxoglutarate + L-Glutamate (R05052, EC 2.6.1.1). Catalysed by aspartate aminotransferase: B0A89_08085; aspartate aminotransferase: B0A89_03070.
- (4R)-4-Hydroxy-2-oxoglutarate <=> L-erythro-4-Hydroxyglutamate. D-Aspartate + (4R)-4-Hydroxy-2-oxoglutarate <=> Oxaloacetate + L-erythro-4-Hydroxyglutamate (R05053, EC 2.6.1.21). Catalysed by D-alanine transaminase: B0A89_03925.
- Glyoxylate <=> Glycolate. Glycolate + Acceptor <=> Glyoxylate + Reduced acceptor (R00476, EC 1.1.99.14). Catalysed by glycolate dehydrogenase FAD-linked subunit: B0A89_11240; glycolate dehydrogenase FAD-binding subunit: B0A89_11245; glycolate dehydrogenase iron-sulfur subunit: B0A89_11250.
- L-Serine + Glyoxylate <=> Glycine + Hydroxypyruvate. L-Serine + Pyruvate <=> Hydroxypyruvate + L-Alanine (R00585, EC 2.6.1.51). Catalysed by alanine-glyoxylate transaminase / serine-glyoxylate transaminase / serine-pyruvate transaminase: B0A89_03670.
- Glycine <=> L-Threonine. L-Threonine <=> Glycine + Acetaldehyde (R00751, EC 4.1.2.48). Catalysed by threonine aldolase: B0A89_13380.
- Pyruvate <=> (S)-Lactate. (S)-Lactate + 2 Ferricytochrome c <=> Pyruvate + 2 Ferrocytochrome c + 2 H+ (R00196, EC 1.1.2.3). Catalysed by L-lactate dehydrogenase (cytochrome): lldD (B0A89_01615).
- Acetate <=> Acetyl adenylate. ATP + Acetate <=> Diphosphate + Acetyl adenylate (R00316, EC 6.2.1.1). Catalysed by acetyl-CoA synthetase: B0A89_12020, B0A89_14370.
- Acetyl adenylate <=> Acetyl-CoA. Acetyl adenylate + CoA <=> AMP + Acetyl-CoA (R00236, EC 6.2.1.1). Catalysed by acetyl-CoA synthetase: B0A89_12020, B0A89_14370.
- Acetaldehyde <=> Acetate. Acetaldehyde + NAD+ + H2O <=> Acetate + NADH + H+ (R00710, EC 1.2.1.3). Catalysed by aldehyde dehydrogenase (NAD+): B0A89_04770, B0A89_07585, B0A89_14290; alcohol / (R,R)-butanediol / aldehyde dehydrogenase: B0A89_12810.
- Acetaldehyde <=> Acetate. Acetaldehyde + NADP+ + H2O <=> Acetate + NADPH + H+ (R00711, EC 1.2.1.-). Catalysed by aldehyde dehydrogenase: B0A89_07900.
- Methylphosphonate <=> alpha-D-Ribose 1-methylphosphonate 5-triphosphate. ATP + Methylphosphonate <=> alpha-D-Ribose 1-methylphosphonate 5-triphosphate + Adenine (R10185, EC 2.7.8.37). Catalysed by alpha-D-ribose 1-methylphosphonate 5-triphosphate synthase subunit PhnL: B0A89_04520; alpha-D-ribose 1-methylphosphonate 5-triphosphate synthase subunit PhnI: B0A89_04535; alpha-D-ribose 1-methylphosphonate 5-triphosphate synthase subunit PhnH: B0A89_04540; alpha-D-ribose 1-methylphosphonate 5-triphosphate synthase subunit PhnG: B0A89_04545.
- alpha-D-Ribose 1-methylphosphonate 5-triphosphate <=> alpha-D-Ribose 1-methylphosphonate 5-phosphate. alpha-D-Ribose 1-methylphosphonate 5-triphosphate + H2O <=> alpha-D-Ribose 1-methylphosphonate 5-phosphate + Diphosphate (R10186, EC 3.6.1.63). Catalysed by alpha-D-ribose 1-methylphosphonate 5-triphosphate diphosphatase: B0A89_04510.
- alpha-D-Ribose 1-methylphosphonate 5-phosphate <=> alpha-D-Ribose 1,2-cyclic phosphate 5-phosphate. alpha-D-Ribose 1-methylphosphonate 5-phosphate + S-Adenosyl-L-methionine + Reduced acceptor <=> alpha-D-Ribose 1,2-cyclic phosphate 5-phosphate + Methane + L-Methionine + 5'-Deoxyadenosine + Acceptor (R10204, EC 4.7.1.1). Catalysed by alpha-D-ribose 1-methylphosphonate 5-phosphate C-P lyase: B0A89_04530.
- D-Ribose 1,5-bisphosphate <=> 5-Phospho-alpha-D-ribose 1-diphosphate. D-Ribose 1,5-bisphosphate + ATP <=> 5-Phospho-alpha-D-ribose 1-diphosphate + ADP (R06836, EC 2.7.4.23). Catalysed by ribose 1,5-bisphosphokinase: B0A89_04515.
- Pyruvate <=> (R)-Lactate. (R)-Lactate + 2 Ferricytochrome c <=> Pyruvate + 2 Ferrocytochrome c + 2 H+ (R00197, EC 1.1.2.4). Catalysed by D-lactate dehydrogenase (cytochrome): B0A89_00250.
- Pyruvate <=> Acetyl-CoA. Pyruvate + CoA + NAD+ <=> Acetyl-CoA + CO2 + NADH + H+ (R00209, EC 1.2.1.104). Catalysed by pyruvate dehydrogenase E1 component subunit alpha: B0A89_07020; pyruvate dehydrogenase E1 component subunit beta: B0A89_07015; dihydrolipoyl dehydrogenase: B0A89_00625, B0A89_08670; pyruvate dehydrogenase E2 component (dihydrolipoyllysine-residue acetyltransferase): B0A89_07005.
- Pyruvate <=> L-Cysteine. L-Cysteine + H2O <=> Hydrogen sulfide + Pyruvate + Ammonia (R00782, EC 4.4.1.13). Catalysed by cysteine-S-conjugate beta-lyase: B0A89_02960.
- L-Cystine <=> Thiocysteine. L-Cystine + H2O <=> Pyruvate + Ammonia + Thiocysteine (R02408, EC 4.4.1.13). Catalysed by cysteine-S-conjugate beta-lyase: B0A89_02960.
- L-Cysteate <=> 3-Sulfopyruvate. L-Cysteate + 2-Oxoglutarate <=> 3-Sulfopyruvate + L-Glutamate (R02433, EC 2.6.1.1). Catalysed by aspartate aminotransferase: B0A89_08085; aspartate aminotransferase: B0A89_03070.
- Pyruvate <=> D-Alanine. D-Alanine + 2-Oxoglutarate <=> Pyruvate + D-Glutamate (R01148, EC 2.6.1.21). Catalysed by D-alanine transaminase: B0A89_03925.
- D-Alanine <=> D-Alanyl-D-alanine. ATP + 2 D-Alanine <=> ADP + Orthophosphate + D-Alanyl-D-alanine (R01150, EC 6.3.2.4). Catalysed by D-alanine-D-alanine ligase: B0A89_02225.
- Pyruvate <=> D-Alanine. D-Amino acid + Pyruvate <=> 2-Oxo acid + D-Alanine (R01344, EC 2.6.1.21). Catalysed by D-alanine transaminase: B0A89_03925.
- Pyruvate <=> Mercaptopyruvate. Mercaptopyruvate + Thioredoxin <=> Hydrogen sulfide + Pyruvate + Thioredoxin disulfide (R03105, EC 2.8.1.2). Catalysed by thiosulfate/3-mercaptopyruvate sulfurtransferase: B0A89_03065, B0A89_10455.
- 3-Sulfinylpyruvate <=> 3-Sulfino-L-alanine. 3-Sulfino-L-alanine + 2-Oxoglutarate <=> 3-Sulfinylpyruvate + L-Glutamate (R02619, EC 2.6.1.1). Catalysed by aspartate aminotransferase: B0A89_08085; aspartate aminotransferase: B0A89_03070.
- L-Cysteine + [Enzyme]-cysteine <=> [Enzyme]-S-sulfanylcysteine. [Enzyme]-cysteine + L-Cysteine <=> [Enzyme]-S-sulfanylcysteine + L-Alanine (R07460, EC 2.8.1.7). Catalysed by cysteine desulfurase: B0A89_09400.
- Mercaptopyruvate <=> L-Cysteine. L-Cysteine + 2-Oxoglutarate <=> Mercaptopyruvate + Glutamate (R00896, EC 2.6.1.1). Catalysed by aspartate aminotransferase: B0A89_08085; aspartate aminotransferase: B0A89_03070.
- Phosphoenolpyruvate <=> Pyruvate. Nucleoside triphosphate + Pyruvate <=> NDP + Phosphoenolpyruvate (R02320, EC 2.7.1.40). Catalysed by pyruvate kinase: B0A89_07805.
- Glyoxylate <=> Glycolate. Glycolate + NAD+ <=> Glyoxylate + NADH + H+ (R00717, EC 1.1.1.26). Catalysed by glyoxylate reductase: B0A89_08365.
- 2-Oxoglutarate <=> Succinyl-CoA. 2-Oxoglutarate + CoA + NAD+ <=> Succinyl-CoA + CO2 + NADH + H+ (R08549, EC 1.2.1.105). Catalysed by 2-oxoglutarate dehydrogenase E1 component: B0A89_08690; dihydrolipoyl dehydrogenase: B0A89_00625, B0A89_08670; 2-oxoglutarate dehydrogenase E2 component (dihydrolipoamide succinyltransferase): B0A89_08685.
- D-Glutamate <=> D-Glutamine. D-Glutamine + H2O <=> D-Glutamate + Ammonia (R01579, EC 3.5.1.2). Catalysed by phosphoribosylformylglycinamidine synthase subunit PurQ / glutaminase: B0A89_02830.
- Succinate semialdehyde <=> 2,4-Dihydroxyhept-2-enedioate. Succinate semialdehyde + Pyruvate <=> 2,4-Dihydroxyhept-2-enedioate (R01647, EC 4.1.2.52). Catalysed by 4-hydroxy-2-oxoheptanedioate aldolase: B0A89_06940.
- 2-Hydroxy-6-oxoocta-2,4,7-trienoate <=> 3-Vinylcatechol. 3-Vinylcatechol + Oxygen <=> 2-Hydroxy-6-oxoocta-2,4,7-trienoate (R05404, EC 1.13.11.2). Catalysed by catechol 2,3-dioxygenase: B0A89_13105.
- 2-Methylprop-2-enoyl-CoA <=> (S)-3-Hydroxyisobutyryl-CoA. 2-Methylprop-2-enoyl-CoA + H2O <=> (S)-3-Hydroxyisobutyryl-CoA (R04224, EC 4.2.1.17). Catalysed by 3-hydroxyacyl-CoA dehydrogenase / enoyl-CoA hydratase / 3-hydroxybutyryl-CoA epimerase: B0A89_09645.
- (S)-3-Hydroxyisobutyrate <=> (S)-Methylmalonate semialdehyde. (S)-3-Hydroxyisobutyrate + NAD+ <=> (S)-Methylmalonate semialdehyde + NADH + H+ (R05066, EC 1.1.1.31). Catalysed by 3-hydroxyisobutyrate dehydrogenase: B0A89_02185.
- (S)-Methylmalonate semialdehyde <=> Propanoyl-CoA. (S)-Methylmalonate semialdehyde + CoA + NAD+ <=> Propanoyl-CoA + CO2 + NADH + H+ (R00935, EC 1.2.1.27). Catalysed by malonate-semialdehyde dehydrogenase (acetylating) / methylmalonate-semialdehyde dehydrogenase: B0A89_02170.
- (S)-Methylmalonate semialdehyde <=> Methylmalonate. (S)-Methylmalonate semialdehyde + NAD+ + H2O <=> Methylmalonate + NADH + H+ (R03869, EC 1.2.1.3). Catalysed by aldehyde dehydrogenase (NAD+): B0A89_04770, B0A89_07585, B0A89_14290.
- D-Phenylalanine <=> Phenylpyruvate. D-Phenylalanine + H2O + Quinone <=> Phenylpyruvate + Ammonia + Hydroquinone (R01374, EC 1.4.5.1). Catalysed by D-amino-acid dehydrogenase: B0A89_04595.
- D-Phenylalanine <=> Phenylpyruvate. D-Phenylalanine + 2-Oxoglutarate <=> Phenylpyruvate + D-Glutamate (R01582, EC 2.6.1.21). Catalysed by D-alanine transaminase: B0A89_03925.
- 3-Fumarylpyruvate <=> Fumarate + Pyruvate. 3-Fumarylpyruvate + H2O <=> Fumarate + Pyruvate (R01085, EC 3.7.1.20). Catalysed by fumarylpyruvate hydrolase: B0A89_01760.
- Itaconate <=> Itaconyl-CoA. ATP + Itaconate + CoA <=> ADP + Orthophosphate + Itaconyl-CoA (R02404, EC 6.2.1.5). Catalysed by succinyl-CoA synthetase alpha subunit: B0A89_08695; succinyl-CoA synthetase beta subunit: B0A89_08700.
- D-Ribulose 5-phosphate <=> D-Ribulose. ATP + D-Ribulose <=> ADP + D-Ribulose 5-phosphate (R01526, EC 2.7.1.47). Catalysed by D-ribulokinase: B0A89_02480.
- D-Ribulose <=> Ribitol. Ribitol + NAD+ <=> D-Ribulose + NADH + H+ (R01895, EC 1.1.1.56). Catalysed by ribitol 2-dehydrogenase: B0A89_02475.
- GTP <=> GMP. GTP + H2O <=> GMP + Diphosphate (R00426, EC 3.6.1.9). Catalysed by nucleoside triphosphate diphosphatase: B0A89_10400.
- GTP <=> Guanosine 3'-diphosphate 5'-triphosphate. ATP + GTP <=> AMP + Guanosine 3'-diphosphate 5'-triphosphate (R00429, EC 2.7.6.5). Catalysed by GTP diphosphokinase / guanosine-3',5'-bis(diphosphate) 3'-diphosphatase: B0A89_12220.

Name of this pathway: Metabolic pathways - Paracoccus contaminans
KEGG pathway pcon01100
